Pentose and glucuronate interconversions - Formosa sp. Hel3_A1_48
KEGG pathway foh00040
Organism: Formosa sp. Hel3_A1_48 (Prokaryotes > Bacteria > Bacteroidota > Formosa)
Genes are placed on KEGG's reference pathway by orthology. The organism may not use every step.
Class: Metabolism > Carbohydrate metabolism

Reactions:
UDP-glucose <=> UDP-glucuronate. UDP-glucose + H2O + 2 NAD+ <=> UDP-glucuronate + 2 NADH + 2 H+ (R00286, EC 1.1.1.22). Catalysed by UDPglucose 6-dehydrogenase: FORMA_15930, FORMA_16010.
D-Xylulose <=> D-Xylulose 5-phosphate. ATP + D-Xylulose <=> ADP + D-Xylulose 5-phosphate (R01639, EC 2.7.1.17). Catalysed by xylulokinase: FORMA_01960.
D-Xylose <=> D-Xylulose (R01432, EC 5.3.1.5). Catalysed by xylose isomerase: FORMA_01950.
D-Ribulose 5-phosphate <=> D-Xylulose 5-phosphate (R01529, EC 5.1.3.1). Catalysed by ribulose-phosphate 3-epimerase: FORMA_07100.
